Transport, extracellular in Staphylococcus aureus M0602 (part 1 of 2)
Subsystem of AGORA2 Staphylococcus aureus M0602, a genome-scale metabolic model of Staphylococcus aureus M0602, version 2.01. It holds 190 reactions and 147 genes.

- 2-Oxobutanoate [extracellular space] + H+ [extracellular space] <-> 2-Oxobutanoate [cytosol] + H+ [cytosol]. 2-Oxobutanoate transport via proton symport, reversible, no gene assigned.
- Acetaldehyde [extracellular space] <-> Acetaldehyde [cytosol]. Acetaldehyde Reversible Transport, no gene assigned. MetaNetX MNXR95212.
- N-acetyl-D-glucosamine [extracellular space] + Phosphoenolpyruvate [cytosol] -> N-acetyl-D-glucosamine 6-phosphate(2-) [cytosol] + Pyruvate [cytosol]. N-Acetyl-D-glucosamine transport via PEP:Pyr PTS (EC 2.7.1.69), encoded by unknown gene and (U31_RS10545 or U31_RS16710) and (U31_RS16710 or U31_RS10545) and U31_RS06555. MetaNetX MNXR81468.
- N-acetylneuraminate [extracellular space] + ATP [cytosol] + H2O [cytosol] -> N-acetylneuraminate [cytosol] + ADP [cytosol] + H+ [cytosol] + phosphate [cytosol]. N-acetylneuraminic acid uptake via ABC transporter, no gene assigned.
- (R)-Acetoin [extracellular space] <-> (R)-Acetoin [cytosol]. R acetoin diffusion, no gene assigned.
- Acetate [extracellular space] <-> Acetate [cytosol]. acetate transporter, no gene assigned.
- Adenosine [extracellular space] + H+ [extracellular space] <-> Adenosine [cytosol] + H+ [cytosol]. Adenosine Transport Cnt3, encoded by U31_RS04265. MetaNetX MNXR491.
- 2-Oxoglutarate [extracellular space] + H+ [extracellular space] <-> 2-Oxoglutarate [cytosol] + H+ [cytosol]. 2-oxoglutarate reversible transport via symport, encoded by U31_RS15355. MetaNetX MNXR599.
- L-alanyl-L-aspartate [extracellular space] + ATP [cytosol] + H2O [cytosol] -> ADP [cytosol] + L-alanyl-L-aspartate [cytosol] + H+ [cytosol] + phosphate [cytosol]. L-alanyl-L-aspartate transport via ABC system, encoded by (U31_RS06115 or U31_RS06095) or (U31_RS06125 or U31_RS06085) or (U31_RS06090 or U31_RS06110) or U31_RS14235 or (U31_RS16570 or U31_RS06100 or U31_RS06105). MetaNetX MNXR66728.
- L-alanyl-L-glutamine [extracellular space] + ATP [cytosol] + H2O [cytosol] -> ADP [cytosol] + L-alanyl-L-glutamine [cytosol] + H+ [cytosol] + phosphate [cytosol]. L-alanyl-L-glutamine transport via ABC system, encoded by (U31_RS06095 or U31_RS06115) or (U31_RS06125 or U31_RS06085) or (U31_RS06110 or U31_RS06090) or U31_RS14235 or (U31_RS06100 or U31_RS06105 or U31_RS16570). MetaNetX MNXR66733.
- L-alanyl-L-glutamate [extracellular space] + ATP [cytosol] + H2O [cytosol] -> ADP [cytosol] + L-alanyl-L-glutamate [cytosol] + H+ [cytosol] + phosphate [cytosol]. L-alanyl-L-glutamate transport via ABC system, encoded by (U31_RS06095 or U31_RS06115) or (U31_RS06125 or U31_RS06085) or (U31_RS06090 or U31_RS06110) or U31_RS14235 or (U31_RS16570 or U31_RS06105 or U31_RS06100). MetaNetX MNXR27782.
- L-alanylglycine [extracellular space] + ATP [cytosol] + H2O [cytosol] -> ADP [cytosol] + L-alanylglycine [cytosol] + H+ [cytosol] + phosphate [cytosol]. L-alanylglycine transport via ABC system, encoded by (U31_RS06095 or U31_RS06115) or (U31_RS06085 or U31_RS06125) or (U31_RS06090 or U31_RS06110) or U31_RS14235 or (U31_RS06105 or U31_RS06100 or U31_RS16570). MetaNetX MNXR66734.
- L-alanyl-L-histidine [extracellular space] + ATP [cytosol] + H2O [cytosol] -> ADP [cytosol] + L-alanyl-L-histidine [cytosol] + H+ [cytosol] + phosphate [cytosol]. L-alanyl-L-histidine transport via ABC system, encoded by (U31_RS06095 or U31_RS06115) or (U31_RS06125 or U31_RS06085) or (U31_RS06110 or U31_RS06090) or U31_RS14235 or (U31_RS16570 or U31_RS06105 or U31_RS06100). MetaNetX MNXR66735.
- L-alanyl-L-leucine [extracellular space] + ATP [cytosol] + H2O [cytosol] -> ADP [cytosol] + L-alanyl-L-leucine [cytosol] + H+ [cytosol] + phosphate [cytosol]. L-alanyl-L-leucine transport via ABC system, encoded by (U31_RS06095 or U31_RS06115) or (U31_RS06125 or U31_RS06085) or (U31_RS06090 or U31_RS06110) or U31_RS14235 or (U31_RS06100 or U31_RS06105 or U31_RS16570). MetaNetX MNXR66736.
- L-alanine [extracellular space] <-> L-alanine [cytosol]. Transport of Alanine via Pat4, encoded by 1158689.3.1278.peg or 1158689.3.1992.peg.
- L-alanyl-L-threonine [extracellular space] + ATP [cytosol] + H2O [cytosol] -> ADP [cytosol] + L-alanyl-L-threonine [cytosol] + H+ [cytosol] + phosphate [cytosol]. L-alanyl-L-threonine transport via ABC system, encoded by (U31_RS06095 or U31_RS06115) or (U31_RS06085 or U31_RS06125) or (U31_RS06110 or U31_RS06090) or U31_RS14235 or (U31_RS06105 or U31_RS06100 or U31_RS16570). MetaNetX MNXR79909.
- L-alanine [extracellular space] + H+ [extracellular space] -> L-alanine [cytosol] + H+ [cytosol]. L-alanine transport in via proton symport, encoded by U31_RS08465.
- L-alanine [extracellular space] + Sodium [extracellular space] -> L-alanine [cytosol] + Sodium [cytosol]. Alanine-Sodium Symporter, encoded by U31_RS06210. MetaNetX MNXR95692.
- Arbutin [extracellular space] + Phosphoenolpyruvate [cytosol] -> Arbutin 6-phosphate [cytosol] + Pyruvate [cytosol]. arbutin transport via PEP:Pyr PTS, encoded by unknown genes and U31_RS06555. MetaNetX MNXR27756.
- L-arabinose [extracellular space] + ATP [cytosol] + H2O [cytosol] -> ADP [cytosol] + L-arabinose [cytosol] + H+ [cytosol] + phosphate [cytosol]. L-arabinose transport via ABC system (EC 3.6.3.17), encoded by U31_RS16455. MetaNetX MNXR774.
- L-arginine [extracellular space] + ATP [cytosol] + H2O [cytosol] -> ADP [cytosol] + L-arginine [cytosol] + H+ [cytosol] + phosphate [cytosol]. L-arginine transport via ABC system (EC 3.6.3.21), encoded by 1158689.3.1434_30.peg. MetaNetX MNXR785.
- L-arginine [extracellular space] + Ornithine [cytosol] <-> L-arginine [cytosol] + Ornithine [extracellular space]. Y+Lat2 Utilized Transport, encoded by 1158689.3.2181.peg or 1158689.3.2325.peg or 1158689.3.627.peg. MetaNetX MNXR30738.
- Arsenobetaine [extracellular space] + ATP [cytosol] + H2O [cytosol] -> ADP [cytosol] + Arsenobetaine [cytosol] + H+ [cytosol] + phosphate [cytosol]. arsenobetaine transport in via ABC system, encoded by unknown gene and U31_RS05240 and unknown gene. MetaNetX MNXR79898.
- Arsenobetaine [extracellular space] + H+ [extracellular space] <-> Arsenobetaine [cytosol] + H+ [cytosol]. arsenobetaine transport in via proton symport, encoded by U31_RS08425 or U31_RS12875. MetaNetX MNXR79899.
- arsenite [extracellular space] <-> arsenite [cytosol]. arsenite transport via diffusion, encoded by U31_RS10770. MetaNetX MNXR854.
- arsenate [extracellular space] <-> arsenate [cytosol]. Arsenate transport via permease, encoded by U31_RS10770. MetaNetX MNXR66725.
- L-aspartate [extracellular space] + H+ [extracellular space] <-> L-aspartate [cytosol] + H+ [cytosol]. L-aspartate reversible transport via proton symport, encoded by U31_RS13825. MetaNetX MNXR873.
- ATP [cytosol] + Biotin [extracellular space] + H2O [cytosol] -> ADP [cytosol] + Biotin [cytosol] + H+ [cytosol] + phosphate [cytosol]. Biotin transport via ABC system, no gene assigned. MetaNetX MNXR27598.
- Benzamide [extracellular space] + H+ [extracellular space] <-> Benzamide [cytosol] + H+ [cytosol]. Benzamide transport via proton symport, no gene assigned.
- benzoate [cytosol] -> benzoate [extracellular space]. beta-glucuronidase reaction product export Benzoate, no gene assigned.
- calcium(2+) [extracellular space] + H+ [cytosol] -> calcium(2+) [cytosol] + H+ [extracellular space]. Calcium transport via proton antiport, irreversible, no gene assigned. MetaNetX MNXR1036.
- ATP [cytosol] + Cadmium [cytosol] + H2O [cytosol] -> ADP [cytosol] + Cadmium [extracellular space] + H+ [cytosol] + phosphate [cytosol]. cadmium transport out via ABC system (EC 3.6.3.3, 3.6.3.46), encoded by U31_RS14680. MetaNetX MNXR19981.
- ATP [cytosol] + L-cysteinylglycine [extracellular space] + H2O [cytosol] -> ADP [cytosol] + L-cysteinylglycine [cytosol] + H+ [cytosol] + phosphate [cytosol]. L-cysteinylglycine transport via ABC system, encoded by (U31_RS06115 or U31_RS06095) or (U31_RS06125 or U31_RS06085) or (U31_RS06090 or U31_RS06110) or U31_RS14235 or (U31_RS16570 or U31_RS06105 or U31_RS06100). MetaNetX MNXR1130.
- ATP [cytosol] + Choline [extracellular space] + H2O [cytosol] -> ADP [cytosol] + Choline [cytosol] + H+ [cytosol] + phosphate [cytosol]. choline transport via ABC system, encoded by (U31_RS14130 and U31_RS14145 and U31_RS14140 and U31_RS14135) or U31_RS05245. MetaNetX MNXR1145.
- Choline [extracellular space] + H+ [extracellular space] <-> Choline [cytosol] + H+ [cytosol]. choline transport via proton symport, reversible, encoded by U31_RS14960. MetaNetX MNXR1146.
- ATP [cytosol] + Choline sulfate [extracellular space] + H2O [cytosol] -> ADP [cytosol] + Choline sulfate [cytosol] + H+ [cytosol] + phosphate [cytosol]. Choline ABC transport, encoded by U31_RS14145 and U31_RS14130 and U31_RS14140 and U31_RS14135. MetaNetX MNXR1157.
- CO2 [extracellular space] <-> CO2 [cytosol]. CO2 Transporter via Diffusion, no gene assigned. MetaNetX MNXR96810.
- Co2+ [cytosol] <-> Co2+ [extracellular space]. cobalt transport in/out via permease (no H+), encoded by U31_RS13795 or U31_RS13645. MetaNetX MNXR82021.
- ATP [cytosol] + L-Carnitine [extracellular space] + H2O [cytosol] -> ADP [cytosol] + L-Carnitine [cytosol] + H+ [cytosol] + phosphate [cytosol]. L-carnitine transport via ABC system, encoded by U31_RS14145 and U31_RS14130 and U31_RS14140 and U31_RS14135. MetaNetX MNXR93923.
- ATP [cytosol] + crotonobetaine [extracellular space] + H2O [cytosol] -> ADP [cytosol] + crotonobetaine [cytosol] + H+ [cytosol] + phosphate [cytosol]. Crotono-betaine ABC transport, encoded by unknown gene and U31_RS05240 and unknown gene. MetaNetX MNXR1315.
- ATP [cytosol] + L-cysteine [extracellular space] + H2O [cytosol] -> ADP [cytosol] + L-cysteine [cytosol] + H+ [cytosol] + phosphate [cytosol]. L-cysteine transport via ABC system (EC 3.6.3.21), encoded by U31_RS13975. MetaNetX MNXR1366.
- Cytidine [extracellular space] + H+ [extracellular space] -> Cytidine [cytosol] + H+ [cytosol]. cytidine transport in via proton symport, encoded by U31_RS04265. MetaNetX MNXR97044.
- Cytidine [extracellular space] + Sodium [extracellular space] -> Cytidine [cytosol] + Sodium [cytosol]. Cytidine Transport in via Sodium Symport, encoded by U31_RS16930. MetaNetX MNXR97045.
- Diacetyl [cytosol] + H+ [extracellular space] -> Diacetyl [extracellular space] + H+ [cytosol]. diacetyl transport out via proton antiport, no gene assigned.
- 2-deoxyadenosine [extracellular space] + H+ [extracellular space] <-> 2-deoxyadenosine [cytosol] + H+ [cytosol]. deoxyadenosine transport in via proton symport reversible, encoded by unknown gene and U31_RS04265. MetaNetX MNXR1406.
- D-alanine [extracellular space] + H+ [extracellular space] <-> D-alanine [cytosol] + H+ [cytosol]. D-Alanine Transport via Proton Symport, encoded by (U31_RS14095 or U31_RS10400) or U31_RS08465 or ((U31_RS14095 or U31_RS10400) and unknown gene). MetaNetX MNXR97135.
- Deoxycytidine [extracellular space] + H+ [extracellular space] <-> Deoxycytidine [cytosol] + H+ [cytosol]. deoxycytidine transport in via proton symport reversible, encoded by U31_RS04265. MetaNetX MNXR1480.
- ATP [cytosol] + Gemcitabine [extracellular space] + H2O [cytosol] -> ADP [cytosol] + Gemcitabine [cytosol] + H+ [cytosol] + phosphate [cytosol]. Gemcitabine (2,2-difluorodeoxycytidine) Purine nucleoside ABC transporter, no gene assigned.
- 2,2-Difluorodeoxyuridine [cytosol] -> 2,2-Difluorodeoxyuridine [extracellular space]. 2,2-Difluorodeoxyuridine export, no gene assigned.
- Deoxyguanosine [extracellular space] + H+ [extracellular space] -> Deoxyguanosine [cytosol] + H+ [cytosol]. deoxyguanosine transport in via proton symport, encoded by U31_RS04265. MetaNetX MNXR1529.
- Deoxyinosine [extracellular space] + H+ [extracellular space] -> Deoxyinosine [cytosol] + H+ [cytosol]. deoxyinosine transport in via proton symport, encoded by U31_RS04265. MetaNetX MNXR1603.
- ATP [cytosol] + 2-deoxy-D-ribose [extracellular space] + H2O [cytosol] -> ADP [cytosol] + 2-deoxy-D-ribose [cytosol] + H+ [cytosol] + phosphate [cytosol]. Deoxyribose transport via ABC system, encoded by unknown genes and U31_RS16730 and unknown gene. MetaNetX MNXR53371.
- H+ [extracellular space] + D-serine [extracellular space] <-> H+ [cytosol] + D-serine [cytosol]. d_Serine transport via proton symport, encoded by U31_RS10400 or U31_RS14095. MetaNetX MNXR1803.
- Deoxyuridine [extracellular space] + H+ [extracellular space] -> Deoxyuridine [cytosol] + H+ [cytosol]. deoxyuridine transport in via proton symport, encoded by U31_RS04265. MetaNetX MNXR1815.
- H+ [extracellular space] + D-lactate [extracellular space] <-> H+ [cytosol] + D-lactate [cytosol]. D-Lactate Transport via Proton Symport, no gene assigned. MetaNetX MNXR97838.
- Ethanol [extracellular space] + H+ [extracellular space] <-> Ethanol [cytosol] + H+ [cytosol]. ethanol reversible transport via proton symport, no gene assigned.
- L-Fucose 1-phosphate [extracellular space] + 2 phosphate [cytosol] <-> L-Fucose 1-phosphate [cytosol] + 2 phosphate [extracellular space]. Fucose 1-phosphate transport via phosphate antiport, encoded by U31_RS16495. MetaNetX MNXR2335.
- ATP [cytosol] + Fe2+ [extracellular space] + H2O [cytosol] -> ADP [cytosol] + Fe2+ [cytosol] + H+ [cytosol] + phosphate [cytosol]. iron (II) transport via ABC system, encoded by U31_RS14805 or U31_RS14645. MetaNetX MNXR2211.
- ATP [cytosol] + Fe3+ [extracellular space] + H2O [cytosol] -> ADP [cytosol] + Fe3+ [cytosol] + H+ [cytosol] + phosphate [cytosol]. iron (III) transport via ABC system (EC 3.6.3.30), no gene assigned. MetaNetX MNXR2227.
- Fe3+ [extracellular space] -> Fe3+ [cytosol]. iron III transport, encoded by U31_RS17075 and U31_RS17080. MetaNetX MNXR2228.
- ATP [cytosol] + Ferrichrome [extracellular space] + H2O [cytosol] -> ADP [cytosol] + Ferrichrome [cytosol] + H+ [cytosol] + phosphate [cytosol]. Ferrichrome transport via ABC module, encoded by (U31_RS05305 and (U31_RS05300 or U31_RS05295) and U31_RS05310) or unknown genes and U31_RS04880 and unknown gene) or (U31_RS12830 and U31_RS12825) or (U31_RS06330 or U31_RS12835 or U31_RS15970). MetaNetX MNXR2233.
- ATP [cytosol] + 2 Citrate [extracellular space] + Fe3+ [extracellular space] + H2O [cytosol] -> ADP [cytosol] + 2 Citrate [cytosol] + Fe3+ [cytosol] + H+ [cytosol] + phosphate [cytosol]. iron (III) dicitrate transport via ABC system, encoded by U31_RS04700. MetaNetX MNXR2236.
- ATP [cytosol] + Folate [cytosol] + H2O [cytosol] -> ADP [cytosol] + Folate [extracellular space] + H+ [cytosol] + phosphate [cytosol]. Folate Transport by ABCa11, encoded by 1158689.3.1776_27.peg or 1158689.3.1777_27.peg.
- Formate [extracellular space] + H+ [extracellular space] <-> Formate [cytosol] + H+ [cytosol]. formate transport in via proton symport, encoded by U31_RS13920 or U31_RS16895. MetaNetX MNXR2278.
- D-Fructose [extracellular space] + Phosphoenolpyruvate [cytosol] -> D-Fructose 1-phosphate [cytosol] + Pyruvate [cytosol]. D-fructose transport via PEP:Pyr PTS, encoded by U31_RS05135 and U31_RS06555 and U31_RS05135 and unknown gene and U31_RS05135. MetaNetX MNXR82881.
- D-Glucose 6-phosphate [extracellular space] + 2 phosphate [cytosol] -> D-Glucose 6-phosphate [cytosol] + 2 phosphate [extracellular space]. Glucose-6-phosphate transport via phosphate antiport, encoded by U31_RS16495. MetaNetX MNXR69086.
- galactitol [extracellular space] + Phosphoenolpyruvate [cytosol] -> Galactitol 1-phosphate [cytosol] + Pyruvate [cytosol]. Galactitol transport via PEP:Pyr PTS, encoded by unknown gene and U31_RS16610 and U31_RS16615 and U31_RS16620 and U31_RS06555. MetaNetX MNXR2532.
- ATP [cytosol] + D-Galactose [extracellular space] + H2O [cytosol] -> ADP [cytosol] + D-Galactose [cytosol] + H+ [cytosol] + phosphate [cytosol]. D-galactose transport via ABC system (EC 3.6.3.17), no gene assigned. MetaNetX MNXR50923.
- D-Glucosamine [extracellular space] + Phosphoenolpyruvate [cytosol] -> D-Glucosamine 6-phosphate [cytosol] + Pyruvate [cytosol]. D-glucosamine transport via PEP:Pyr PTS, encoded by unknown gene and U31_RS06555. MetaNetX MNXR2545.
- ATP [cytosol] + gamma-butyrobetaine [extracellular space] + H2O [cytosol] -> ADP [cytosol] + gamma-butyrobetaine [cytosol] + H+ [cytosol] + phosphate [cytosol]. gbbtn[c] ABC transport, encoded by unknown gene and U31_RS05240 and unknown gene. MetaNetX MNXR93926.
- D-gluconate [extracellular space] + H+ [extracellular space] <-> D-gluconate [cytosol] + H+ [cytosol]. D-gluconate transport via proton symport, reversible, encoded by U31_RS14415. MetaNetX MNXR2667.
- ATP [cytosol] + D-glucose [extracellular space] + H2O [cytosol] -> ADP [cytosol] + D-glucose [cytosol] + H+ [cytosol] + phosphate [cytosol]. D-glucose transport via ABC system (EC 3.6.3.17), encoded by U31_RS16455. MetaNetX MNXR93922.
- D-glucose [extracellular space] + Phosphoenolpyruvate [cytosol] -> D-Glucose 6-phosphate [cytosol] + Pyruvate [cytosol]. D-glucose transport via PEP:Pyr PTS, encoded by ((U31_RS16335 or U31_RS14585) and (U31_RS16335 or U31_RS14585) and (U31_RS14585 or U31_RS08785 or U31_RS16335)) or ((U31_RS16335 or U31_RS14585) and (U31_RS14585 or U31_RS08785 or U31_RS16335) and U31_RS06555 and (U31_RS16335 or U31_RS14585) and unknown gene) or (U31_RS16595 and U31_RS16595). MetaNetX MNXR93928.
- ATP [cytosol] + L-glutamine [extracellular space] + H2O [cytosol] -> ADP [cytosol] + L-glutamine [cytosol] + H+ [cytosol] + phosphate [cytosol]. L-glutamine transport via ABC system (EC 3.6.3.21), encoded by 1158689.3.1433_24.peg. MetaNetX MNXR2704.
- ATP [cytosol] + L-glutamate [extracellular space] + H2O [cytosol] -> ADP [cytosol] + L-glutamate [cytosol] + H+ [cytosol] + phosphate [cytosol]. L-glutamate transport via ABC system (EC 3.6.3.21), encoded by U31_RS11215. MetaNetX MNXR39726.
- L-glutamate [extracellular space] + H+ [extracellular space] <-> L-glutamate [cytosol] + H+ [cytosol]. L-glutamate transport via proton symport, reversible, encoded by U31_RS13825. MetaNetX MNXR31615.
- ATP [cytosol] + Glycyl-L-asparagine [extracellular space] + H2O [cytosol] -> ADP [cytosol] + Glycyl-L-asparagine [cytosol] + H+ [cytosol] + phosphate [cytosol]. Glycyl-L-asparagine transport via ABC system, encoded by (U31_RS06095 or U31_RS06115) or (U31_RS06085 or U31_RS06125) or (U31_RS06090 or U31_RS06110) or U31_RS14235 or (U31_RS16570 or U31_RS06105 or U31_RS06100). MetaNetX MNXR66738.
- ATP [cytosol] + Glycyl-L-aspartate [extracellular space] + H2O [cytosol] -> ADP [cytosol] + Glycyl-L-aspartate [cytosol] + H+ [cytosol] + phosphate [cytosol]. Glycyl-L-aspartate transport via ABC system, encoded by (U31_RS06115 or U31_RS06095) or (U31_RS06085 or U31_RS06125) or (U31_RS06110 or U31_RS06090) or U31_RS14235 or (U31_RS16570 or U31_RS06105 or U31_RS06100). MetaNetX MNXR66732.
- ATP [cytosol] + glycine betaine [extracellular space] + H2O [cytosol] -> ADP [cytosol] + glycine betaine [cytosol] + H+ [cytosol] + phosphate [cytosol]. Glycine betaine transport via ABC system, encoded by (unknown gene and U31_RS05240 and unknown gene) or U31_RS05240. MetaNetX MNXR2744.
- glycine betaine [extracellular space] + H+ [extracellular space] <-> glycine betaine [cytosol] + H+ [cytosol]. Glycine betaine transport via proton symport, reversible, encoded by U31_RS08425 or U31_RS12875. MetaNetX MNXR2745.
- Glycerol 3-phosphate [extracellular space] + H+ [extracellular space] -> Glycerol 3-phosphate [cytosol] + H+ [cytosol]. glycerol-3-phosphate transport in via proton symport irreversible, encoded by U31_RS17045.
- ATP [cytosol] + Gly-Cys [extracellular space] + H2O [cytosol] -> ADP [cytosol] + Gly-Cys [cytosol] + H+ [cytosol] + phosphate [cytosol]. Gly-Cys ABC transporter, encoded by (U31_RS06095 or U31_RS06115) or (U31_RS06085 or U31_RS06125) or (U31_RS06110 or U31_RS06090) or U31_RS14235 or (U31_RS06100 or U31_RS06105 or U31_RS16570). MetaNetX MNXR29608.
- Glycerol [cytosol] <-> Glycerol [extracellular space]. Glycerol Transport via Channel, encoded by U31_RS08170. MetaNetX MNXR100343.
- ATP [cytosol] + Glycyl-L-glutamine [extracellular space] + H2O [cytosol] -> ADP [cytosol] + Glycyl-L-glutamine [cytosol] + H+ [cytosol] + phosphate [cytosol]. Glycyl-L-glutamine transport via ABC system, encoded by (U31_RS06115 or U31_RS06095) or (U31_RS06125 or U31_RS06085) or (U31_RS06110 or U31_RS06090) or U31_RS14235 or (U31_RS06105 or U31_RS06100 or U31_RS16570). MetaNetX MNXR66739.
- ATP [cytosol] + Glycyl-L-glutamate [extracellular space] + H2O [cytosol] -> ADP [cytosol] + Glycyl-L-glutamate [cytosol] + H+ [cytosol] + phosphate [cytosol]. Glycyl-L-glutamate transport via ABC system, encoded by (U31_RS06095 or U31_RS06115) or (U31_RS06085 or U31_RS06125) or (U31_RS06090 or U31_RS06110) or U31_RS14235 or (U31_RS16570 or U31_RS06100 or U31_RS06105). MetaNetX MNXR66729.
- Glycylleucine [extracellular space] + H+ [extracellular space] -> Glycylleucine [cytosol] + H+ [cytosol]. Transport of Glycylleucine by the Apical Pept1 Amino Acid Transporters, encoded by (U31_RS06115 or U31_RS06095) or (U31_RS06085 or U31_RS06125) or (U31_RS06110 or U31_RS06090) or U31_RS14235 or (U31_RS06100 or U31_RS06105 or U31_RS16570). MetaNetX MNXR100350.
- ATP [cytosol] + Glycyl-L-methionine [extracellular space] + H2O [cytosol] -> ADP [cytosol] + Glycyl-L-methionine [cytosol] + H+ [cytosol] + phosphate [cytosol]. Glycyl-L-methionine transport via ABC system, encoded by (U31_RS06115 or U31_RS06095) or (U31_RS06085 or U31_RS06125) or (U31_RS06090 or U31_RS06110) or U31_RS14235 or (U31_RS06100 or U31_RS06105 or U31_RS16570). MetaNetX MNXR66730.
- ATP [cytosol] + Glycylphenylalanine [extracellular space] + H2O [cytosol] -> ADP [cytosol] + Glycylphenylalanine [cytosol] + H+ [cytosol] + phosphate [cytosol]. Glycyl-L-phenylalanine transport via ABC system, encoded by (U31_RS06115 or U31_RS06095) or (U31_RS06085 or U31_RS06125) or (U31_RS06110 or U31_RS06090) or U31_RS14235 or (U31_RS16570 or U31_RS06105 or U31_RS06100). MetaNetX MNXR29610.